Ribosome biogenesis in eukaryotes - Micromonospora sp. SH-82
KEGG pathway micn03008
Organism: Micromonospora sp. SH-82 (Prokaryotes > Bacteria > Actinomycetota > Micromonospora)
The steps and any description are KEGG's general ones. This genome's genes are matched to them by orthology.
Only part of this genome's gene assignments is listed here.
Class: Genetic Information Processing > Translation

Genes:
* rnc (WHN02_10720): ribonuclease III [K03685; EC 3.1.26.3]
* orn (WHN02_10075): oligoribonuclease [K13288; EC 3.1.-.-]
